Pathway: Cationic antimicrobial peptide (CAMP) resistance - Rhodococcus sp. RDE2
KEGG pathway rhrd01503
Organism: Rhodococcus sp. RDE2 (Prokaryotes > Bacteria > Actinomycetota > Rhodococcus)
Genes are placed on KEGG's reference pathway by orthology. The organism may not use every step.
Only part of this genome's gene assignments is listed here.
Class: Human Diseases > Drug resistance: antimicrobial

Genes:
* RDE2_50200: N-acetylmuramoyl-L-alanine amidase [K01448; EC 3.5.1.28]
* RDE2_13500: serine protease Do [K04771; EC 3.4.21.107]
